AGORA2 Staphylococcus epidermidis NIHLM088: Tetrahydrobiopterin metabolism
Organism: Staphylococcus epidermidis NIHLM088
3 reactions and 3 genes.

reaction | equation | compartment | EC | gene rule | PMID
6, 7-Dihydropteridine Reductase | 6,7-dihydrobiopterin + H+ + NADH → NAD+ + 5,6,7,8-tetrahydrobiopterin | cytosol | 1.5.1.34 | HMPREF9994_RS06165 or HMPREF9994_RS05695 | -
GTP Cyclohydrolase I | GTP + H2O → 7,8-dihydroneopterin 3-triphosphate(4-) + Formate + H+ | cytosol | 3.5.4.16 | 979200.3.195_2.peg | -
NADPH:6, 7-Dihydropteridine Oxidoreductase Ec:1.5.1.34 | 6,7-dihydrobiopterin + H+ + NADPH → NADP+ + 5,6,7,8-tetrahydrobiopterin | cytosol | - | HMPREF9994_RS05695 or HMPREF9994_RS06165 | -